AGORA2 Helicobacter pylori B8: Tryptophan metabolism
Organism: Helicobacter pylori B8
13 reactions and 20 genes.
Reactions are grouped by the subsystem they have in other AGORA2 strains.

reaction | equation | compartment | EC | gene rule | PMID
ACACT1r: Acetyl Coenzyme A C-Acetyltransferase | 2 Acetyl-CoA ⇌ Acetoacetyl-CoA + CoA | cytoplasm | 2.3.1.9 | HPB8_RS04220 or WP_001006970.1 or HPB8_RS04220 | -
AMCOXO: 2-Aminomuconate Reductase | 2-aminomuconate(2-) + H2O + H+ + NADPH → 2-oxoadipate(2-) + NADP+ + Ammonium | cytoplasm | 1.5.1.- | WP_001169301.1 | -
ANS: anthranilate synthase | chorismate + L-glutamine → anthranilate + L-glutamate + H+ + Pyruvate | cytoplasm | 4.1.3.27 | 693745.3.195_1.peg or 693745.3.196_2.peg | -
ANPRT: anthranilate phosphoribosyltransferase | anthranilate + 5-Phospho-alpha-D-ribose 1-diphosphate → Diphosphate + N-(5-Phospho-D-ribosyl)anthranilate | cytoplasm | 2.4.2.18 | 693745.3.197_5.peg | -
PRAI: phosphoribosylanthranilate isomerase | N-(5-Phospho-D-ribosyl)anthranilate ⇌ 1-(2-Carboxyphenylamino)-1-deoxy-D-ribulose 5-phosphate | cytoplasm | 5.3.1.24 | 693745.3.198_9_6.peg | -
IGPS: indole-3-glycerol-phosphate synthase | 1-(2-Carboxyphenylamino)-1-deoxy-D-ribulose 5-phosphate + H+ → C-(3-Indolyl)-glycerol 3-phosphate + CO2 + H2O | cytoplasm | 4.1.1.48 | 693745.3.198_9_6.peg | -
TRPS1: tryptophan synthase (indoleglycerol phosphate) | C-(3-Indolyl)-glycerol 3-phosphate + L-serine → Glyceraldehyde 3-phosphate + H2O + L-tryptophan | cytoplasm | 4.2.1.20 | 693745.3.199_11.peg or 693745.3.200_10.peg | -
TRPS3r: (1S,2R)-1-C-(indol-3-yl)glycerol 3-phosphate | C-(3-Indolyl)-glycerol 3-phosphate ⇌ Glyceraldehyde 3-phosphate + Indole | cytoplasm | 4.2.1.20 | (HPB8_RS00960 and HPB8_RS00955) or HPB8_RS06650 | -
TRPS2: tryptophan synthase (indole) | Indole + L-serine → H2O + L-tryptophan | cytoplasm | 4.2.1.122, 4.2.1.20 | (HPB8_RS00955 and HPB8_RS00960) or HPB8_RS06650 | -
ANS2: anthranilate synthase 2 | chorismate + Ammonium → anthranilate + H2O + H+ + Pyruvate | cytoplasm | 4.1.3.27 | HPB8_RS00935 and HPB8_RS00940 | -
FEDHPNTOR: 5-(2-Formylethyl)-4,6-dihydroxypicolinate: NADP+ Oxidoreductase | 5-(beta-Formylethyl)-4,6-dihydroxypicolinate + H2O + NADP+ ⇌ 5-(beta-Carboxyethyl)-4,6-dihydroxypicolinate + 2 H+ + NADPH | cytoplasm | - | WP_000860950.1 or HPB8_RS01440 | -
FEDHPOR: 5-(2-Formylethyl)-4,6-dihydroxypicolinate: NAD+ Oxidoreductase | 5-(beta-Formylethyl)-4,6-dihydroxypicolinate + H2O + NAD+ ⇌ 5-(beta-Carboxyethyl)-4,6-dihydroxypicolinate + 2 H+ + NADH | cytoplasm | - | WP_000860950.1 or HPB8_RS01440 | -
HMR_4227: Catalase | 2 3-hydroxyanthranilate + 4 O2 → Cinnavalininate + 2 Hydrogen peroxide + 4 H+ + 2 superoxide | cytoplasm | 1.11.1.6 | WP_000719529.1 or HPB8_RS05145 or WP_000247355.1 or HPB8_RS05185 | -

Genes: HPB8_RS04220, WP_001006970.1, WP_001169301.1, 693745.3.197_5.peg, 693745.3.195_1.peg, 693745.3.196_2.peg, HPB8_RS00935, HPB8_RS00940, WP_000860950.1, HPB8_RS01440, WP_000719529.1, HPB8_RS05145, WP_000247355.1, HPB8_RS05185, 693745.3.198_9_6.peg, 693745.3.199_11.peg, 693745.3.200_10.peg, HPB8_RS00955, HPB8_RS00960, HPB8_RS06650